De Novo Triacylglycerol Biosynthesis TG(24:1(15Z)/20:3(5Z,8Z,11Z)/18:4(6Z,9Z,12Z,15Z)) (SMP0023941, PW024816)

Organism: Homo sapiens
Category: Metabolic

Reactions:
1. NADH + Dihydroxyacetone phosphate + Hydrogen Ion => NAD + Glycerol 3-phosphate; enzyme: Glycerol-3-phosphate dehydrogenase [NAD(+)], cytoplasmic (GPD1)
2. Nervonoyl-CoA + Glycerol 3-phosphate => Coenzyme A + LPA(24:1(15Z)/0:0); enzyme: Glycerol-3-phosphate acyltransferase 1, mitochondrial (GPAM)
3. Meadoyl-CoA + LPA(24:1(15Z)/0:0) => Coenzyme A + PA(24:1(15Z)/20:3(5Z,8Z,11Z)); enzyme: 1-acyl-sn-glycerol-3-phosphate acyltransferase alpha (AGPAT1)
4. Water + PA(24:1(15Z)/20:3(5Z,8Z,11Z)) => DG(24:1(15Z)/20:3(5Z,8Z,11Z)/0:0) + Phosphate; enzyme: Phosphatidate phosphatase LPIN1 (LPIN1)
5. DG(24:1(15Z)/20:3(5Z,8Z,11Z)/0:0) + Stearidonoyl-CoA => TG(24:1(15Z)/20:3(5Z,8Z,11Z)/18:4(6Z,9Z,12Z,15Z)) + Coenzyme A; enzyme: Diacylglycerol O-acyltransferase 1 (DGAT1)

Linked pathways:
Glycolysis via Dihydroxyacetone phosphate

Proteins:
Glycerol-3-phosphate acyltransferase 1, mitochondrial (GPAM, Q9HCL2); Glycerol-3-phosphate dehydrogenase [NAD(+)], cytoplasmic (GPD1, P21695); 1-acyl-sn-glycerol-3-phosphate acyltransferase alpha (AGPAT1, Q99943); Diacylglycerol O-acyltransferase 1 (DGAT1, O75907); Phosphatidate phosphatase LPIN1 (LPIN1, Q14693)

Metabolites:
Coenzyme A; DG(24:1(15Z)/20:3(5Z,8Z,11Z)/0:0); Dihydroxyacetone phosphate; Glycerol 3-phosphate; Hydrogen Ion; LPA(24:1(15Z)/0:0); Meadoyl-CoA; NAD; NADH; Nervonoyl-CoA; PA(24:1(15Z)/20:3(5Z,8Z,11Z)); Phosphate; Stearidonoyl-CoA; TG(24:1(15Z)/20:3(5Z,8Z,11Z)/18:4(6Z,9Z,12Z,15Z)); Water

Summary:
A triglyceride (TG, triacylglycerol, TAG, or triacylglyceride) is an ester derived from glycerol and three fatty acids. Triglycerides are the main constituents of body fat in humans and other animals, as well as vegetable fat. They are also present in the blood to enable the bidirectional transference of adipose fat and blood glucose from the liver, and are a major component of human skin oils. (Wikipedia) De novo biosynthesis of triglycerides is also known as the phosphatidic acid pathway, and it is mainly associated with the liver and adipose tissue. All membrane-localized enzymes are coloured dark green in the image. First, dihydroxyacetone phosphate (or glycerone phosphate) from glycolysis is used by the cytosolic enzyme glycerol-3-phosphate dehydrogenase [NAD(+)] to synthesize sn-glycerol 3-phosphate. Second, the mitochondrial outer membrane enzyme glycerol-3-phosphate acyltransferase esterifies an acyl-group to the sn-1 position of sn-glycerol 3-phosphate to form 1-acyl-sn-glycerol 3-phosphate (lysophosphatidic acid or LPA). The next three steps are localized to the endoplasmic reticulum membrane. The enzyme 1-acyl-sn-glycerol-3-phosphate acyltransferase converts LPA into phosphatidic acid (1,2-diacyl-sn-glycerol 3-phosphate) by esterifying an acyl-group to the sn-2 position of the glycerol backbone. Next, magnesium-dependent phosphatidate phosphatase catalyzes the conversion of phosphatidic acid into diacylglycerol. Last, the enzyme diacylglycerol O-acyltransferase synthesizes triacylglycerol from diacylglycerol and a fatty acyl-CoA.

References:
PMID 18238778, PMID 21873652, PMID 16214399, PMID 8944226, PMID 24549054, PMID 7772607, PMID 14702039, PMID 17974005